AGORA2 Escherichia coli RN587 1: Purine catabolism
Organism: Escherichia coli RN587 1
15 reactions and 19 genes.

1. 5aizc decarboxylase (5AIZCDC), EC 4.1.1.21
   5-amino-1-(5-phospho-D-ribosyl)imidazole-4-carboxylate + H+ → 5-amino-1-(5-phospho-D-ribosyl)imidazole + CO2  (cytosol)
   Genes: (ECRN5871_RS21035 and ECRN5871_RS21040) or ECRN5871_RS21040 or ECRN5871_RS21035
   MetaNetX MNXR81638

2. Adenosine Deaminase (ADA), EC 3.5.4.4
   Adenosine + H2O + H+ → Inosine + Ammonium  (cytosol)
   Genes: ECRN5871_RS02195
   Rhea 24411; KEGG R01560; MetaNetX MNXR95432

3. Purine-Nucleoside Phosphorylase (Inosine) (PUNP5), EC 2.4.2.1, 2.4.2.15
   Inosine + phosphate ⇌ Hypoxanthine + alpha-D-Ribose 1-phosphate  (cytosol)
   Genes: ECRN5871_RS16410 or ECRN5871_RS06680
   Rhea 27649; KEGG R01863; MetaNetX MNXR103347

4. Purine-Nucleoside Phosphorylase (Deoxyinosine) (PUNP6), EC 2.4.2.1, 2.4.2.4
   Deoxyinosine + phosphate ⇌ 2-Deoxy-D-ribose 1-phosphate + Hypoxanthine  (cytosol)
   Genes: ECRN5871_RS16410 or ECRN5871_RS06680
   Rhea 27753; KEGG R02748; MetaNetX MNXR103348

5. Purine-Nucleoside Phosphorylase (Deoxyadenosine) (PUNP2), EC 2.4.2.1
   2-deoxyadenosine + phosphate ⇌ 2-Deoxy-D-ribose 1-phosphate + Adenine  (cytosol)
   Genes: ECRN5871_RS16410 or ECRN5871_RS06680
   Rhea 27745; KEGG R02557; MetaNetX MNXR103344

6. Purine-Nucleoside Phosphorylase (Deoxyguanosine) (PUNP4), EC 2.4.2.1, 2.4.2.4
   Deoxyguanosine + phosphate ⇌ 2-Deoxy-D-ribose 1-phosphate + Guanine  (cytosol)
   Genes: ECRN5871_RS16410 or ECRN5871_RS06680
   Rhea 27741; KEGG R01969; MetaNetX MNXR103346

7. Guanine Deaminase (GUAD), EC 3.5.4.3
   Guanine + H2O + H+ → Ammonium + Xanthine  (cytosol)
   Genes: ECRN5871_RS08920
   Rhea 14668; KEGG R01676; MetaNetX MNXR100464

8. Xanthine phosphoribosyltransferase, reversible (XPPTr), EC 2.4.2.22, 2.4.2.8
   Diphosphate + Xanthosine 5-phosphate ⇌ 5-Phospho-alpha-D-ribose 1-diphosphate + Xanthine  (cytosol)
   Genes: ECRN5871_RS17080 or ECRN5871_RS22160
   MetaNetX MNXR70076

9. Xanthine:NAD+ Oxidoreductase (r0502), EC 1.17.1.4
   H2O + NAD+ + Xanthine → H+ + NADH + Urate  (cytosol)
   Genes: ECRN5871_RS08835 and ECRN5871_RS08840 and ECRN5871_RS08845
   MetaNetX MNXR5348

10. Purine-Nucleoside Phosphorylase (Guanosine) (PUNP3), EC 2.4.2.1, 2.4.2.15
   Guanosine + phosphate ⇌ Guanine + alpha-D-Ribose 1-phosphate  (cytosol)
   Genes: ECRN5871_RS16410 or ECRN5871_RS06680
   Rhea 13236; KEGG R02147; MetaNetX MNXR103345

11. adenosine hydrolase (ADNUC), EC 3.2.2.8
   Adenosine + H2O → Adenine + D-ribose  (cytosol)
   Genes: ECRN5871_RS05535 or ECRN5871_RS16625
   MetaNetX MNXR68287

12. allantoinase (ALLTN), EC 3.5.2.5
   Allantoin + H2O → allantoate + H+  (cytosol)
   Genes: ECRN5871_RS21090
   MetaNetX MNXR81659

13. 5-Nucleotidase (IMP) (NTD11), EC 3.1.3.5, 3.1.3.99
   H2O + IMP → Inosine + phosphate  (cytosol)
   Genes: ECRN5871_RS14130 or ECRN5871_RS14135 or ECRN5871_RS21235 or ECRN5871_RS14145
   Rhea 27721; KEGG R01126; MetaNetX MNXR102030

14. ureidoglycolate dehydrogenase (URDGLYCD), EC 1.1.1.154
   NAD+ + (-)-Ureidoglycolate → H+ + NADH + Oxalureate  (cytosol)
   Genes: ECRN5871_RS21065
   MetaNetX MNXR5296

15. (S)-urdglyc[c]:nad[c]P+ oxidoreductase (URDGLYCR), EC 1.1.1.154
   NADP+ + (-)-Ureidoglycolate ⇌ H+ + NADPH + Oxalureate  (cytosol)
   Genes: ECRN5871_RS21065
   MetaNetX MNXR6856